pinoresinol degradation in an organism or community that the file does not name
Subsystem of GCA_002925905.1 (dienerlab/2026_strain_course), a genome-scale metabolic model of an organism or community that the file does not name. It holds 6 reactions and 13 genes.

- H+ + NADH + Maleylacetate => NAD + 3-Oxoadipate in the cytosol. 3-oxoadipate:NAD+ oxidoreductase (EC 1.3.1.32), encoded by PRDB01000001_1_1227 or PRDB01000001_1_718 or PRDB01000001_1_760 or PRDB01000001_1_866 or PRDB01000001_1_880 or PRDB01000002_1_49 or PRDB01000005_1_69 or PRDB01000006_1_224 or PRDB01000007_1_26 or PRDB01000007_1_68 or PRDB01000007_1_75 or PRDB01000008_1_181 or PRDB01000011_1_191.
- H+ + NADPH + Maleylacetate => NADP + 3-Oxoadipate in the cytosol. 3-oxoadipate:NADP+ oxidoreductase (EC 1.3.1.32), encoded by PRDB01000001_1_1227 or PRDB01000001_1_718 or PRDB01000001_1_760 or PRDB01000001_1_866 or PRDB01000001_1_880 or PRDB01000002_1_49 or PRDB01000005_1_69 or PRDB01000006_1_224 or PRDB01000007_1_26 or PRDB01000007_1_68 or PRDB01000007_1_75 or PRDB01000008_1_181 or PRDB01000011_1_191.
- H2O + NAD + Vanillin => 2 H+ + NADH + Vanillate in the cytosol. vanillin:NAD oxidoreductase (EC 1.2.1.67), encoded by PRDB01000001_1_1227 or PRDB01000001_1_866 or PRDB01000001_1_880 or PRDB01000002_1_49 or PRDB01000005_1_69 or PRDB01000006_1_224 or PRDB01000007_1_26 or PRDB01000007_1_68 or PRDB01000007_1_75 or PRDB01000008_1_181 or PRDB01000011_1_191.
- NAD + D-glucose-6-phosphate => H+ + NADH + 6-phospho-D-glucono-1-5-lactone in the cytosol. G6PDH1 (EC 1.2.1.67), encoded by PRDB01000001_1_1227 or PRDB01000001_1_880 or PRDB01000002_1_49 or PRDB01000007_1_26 or PRDB01000007_1_68 or PRDB01000007_1_75 or PRDB01000008_1_181 or PRDB01000011_1_191.
- H2O + NAD + Protocatechualdehyde <=> H+ + NADH + Protocatechuate in the cytosol. Vanillin: NAD oxidoreductase (34dhbald) (EC 1.2.1.67), encoded by PRDB01000001_1_1227 or PRDB01000001_1_866 or PRDB01000001_1_880 or PRDB01000002_1_49 or PRDB01000005_1_69 or PRDB01000006_1_224 or PRDB01000007_1_26 or PRDB01000007_1_68 or PRDB01000007_1_75 or PRDB01000008_1_181 or PRDB01000011_1_191.
- H+ + NADH + 5-Methylmaleylacetate => NAD + 2-Methyl-3-oxoadipate in the cytosol. maleylacetate reductase (EC 1.3.1.32), encoded by PRDB01000001_1_1227 or PRDB01000001_1_718 or PRDB01000001_1_760 or PRDB01000001_1_866 or PRDB01000001_1_880 or PRDB01000002_1_49 or PRDB01000005_1_69 or PRDB01000006_1_224 or PRDB01000007_1_26 or PRDB01000007_1_68 or PRDB01000007_1_75 or PRDB01000008_1_181 or PRDB01000011_1_191.

Genes: PRDB01000001_1_1227, PRDB01000001_1_718, PRDB01000001_1_760, PRDB01000001_1_866, PRDB01000001_1_880, PRDB01000002_1_49, PRDB01000005_1_69, PRDB01000006_1_224, PRDB01000007_1_26, PRDB01000007_1_68, PRDB01000007_1_75, PRDB01000008_1_181, PRDB01000011_1_191